One subsystem of Gut microbiome atlas model msp_0182, a genome-scale metabolic model of Firmicutes bacterium CAG:424 (metagenomic species pangenome msp_0182): 4 reactions.
The model file names no subsystems; reactions are grouped by the subsystem or pathway that their identifiers have in BiGG, VMH, KEGG or MetaCyc, so a group may be only a fragment of its pathway.

- H2O + NAD + 3-Aminopropanal => NADH + 2 H+ + beta-Alanine in the cytosol. beta-Aminopropion aldehyde:NAD+ oxidoreductase (EC 1.2.1.3), no gene assigned.
- ATP + L-Lysine + beta-Alanine => PPi + AMP + beta-Alanyl-L-lysine in the cytosol. L-Lysine:beta-alanine ligase (AMP-forming) (EC 6.3.2.11), no gene assigned.
- ATP + L-Arginine + beta-Alanine => PPi + AMP + beta-Alanyl-L-arginine in the cytosol. L-Arginine:beta-alanine ligase (AMP-forming) (EC 6.3.2.11), no gene assigned.
- ATP + beta-Alanine + Pantoate => PPi + AMP + PAN in the cytosol. (R)-Pantoate:beta-alanine ligase (AMP-forming) (EC 6.3.2.1), no gene assigned.

Subsystem: beta-Alanine metabolism